One subsystem of Path2Models BMID000000142418, a genome-scale metabolic model of Helicobacter cetorum (strain ATCC BAA-540 / MIT 99-5656): 1 reaction and 1 gene.
The model assigns no subsystems; reactions are grouped by the KEGG pathway of their KEGG reaction, so a group may be only a fragment of its pathway. Arrows are two-way because the pipeline did not curate directions.

1. delta2-isopentenyl-diphosphate:tRNA isopentenyltransferase, EC 2.5.1.75, 2.5.1.8
   Dimethylallyl diphosphate + polynucleotide ⇌ diphosphate(3-) + tRNA containing 6-isopentenyladenosine  (intracellular)
   Genes: HCD_00655

Subsystem: Zeatin biosynthesis